Vitamins and Cofactor Biosynthesis in an organism or community that the file does not name
Subsystem of SRR9220228.asm1 (Gibbons-Lab/2021_microbiome_course_data), a genome-scale metabolic model of an organism or community that the file does not name. It holds 8 reactions and 6 genes.
The model file names no subsystems; reactions are grouped by the subsystem or pathway that their identifiers have in BiGG, VMH, KEGG or MetaCyc, so a group may be only a fragment of its pathway.

1. Adenosylcobinamide-phosphate synthase (ADCPS1), EC 6.3.1.10
   Adenosyl-cobyric acid + 1-Aminopropan-2-ol + ATP => Adenosyl cobinamide + ADP + H+ + Phosphate  (cytosol)
   Genes: k141_425_301
   KEGG R07302; MetaNetX MNXR95438

2. Adenosylcobinamide-phosphate synthase (ADCPS2), EC 6.3.1.10
   Adenosyl-cobyric acid + D-1-Aminopropan-2-ol O-phosphate + ATP => Adenosyl cobinamide phosphate + ADP + H+ + Phosphate  (cytosol)
   Genes: k141_425_286 or k141_425_301
   Rhea 21896, 21897; KEGG R06529; MetaNetX MNXR95439

3. Hydroxymethylpyrimidine kinase (CTP) (HMPK2)
   4-Amino-5-hydroxymethyl-2-methylpyrimidine + CTP => 4-Amino-2-methyl-5-phosphomethylpyrimidine + CDP + H+  (cytosol)
   Genes: k141_147_272
   MetaNetX MNXR143165

4. Hydroxymethylpyrimidine kinase (UTP) (HMPK3)
   4-Amino-5-hydroxymethyl-2-methylpyrimidine + UTP => 4-Amino-2-methyl-5-phosphomethylpyrimidine + H+ + UDP  (cytosol)
   Genes: k141_147_272
   MetaNetX MNXR143166

5. Hydroxymethylpyrimidine kinase (GTP) (HMPK4)
   4-Amino-5-hydroxymethyl-2-methylpyrimidine + GTP => 4-Amino-2-methyl-5-phosphomethylpyrimidine + GDP + H+  (cytosol)
   Genes: k141_147_272
   MetaNetX MNXR143167

6. 5,10-methylenetetrahydrofolate reductase (FADH2) (MTHFR), EC 1.7.99.5
   FADH2 + H+ + 5,10-Methylenetetrahydrofolate => 5-Methyltetrahydrofolate + FAD  (cytosol)
   Genes: k141_496_315
   MetaNetX MNXR101753

7. Phosphopantothenate-cysteine ligase (PPNCL), EC 6.3.2.5
   D-4'-Phosphopantothenate + CTP + L-Cysteine => N-((R)-4-Phosphopantothenoyl)-L-cysteine + CDP + H+ + Phosphate  (cytosol)
   Genes: k141_184_83
   MetaNetX MNXR103118

8. Protoporphyrinogen oxidase (anaerobic, menaquinone) (PPPGO2)
   3 Menaquinone 8 + Protoporphyrinogen IX => 3 Menaquinol 8 + Protoporphyrin  (cytosol)
   Genes: k141_126_82
   Rhea 30575, 30576; MetaNetX MNXR103129